TCA cycle III (animals) in Phenylobacterium zucineum
Subsystem of Phenylobacterium-zucineum (paromita98/RECONSTRUCTION-OF-GENOME-SCALE-METABOLIC-MODEL), a genome-scale metabolic model of Phenylobacterium zucineum. It holds 24 reactions and 8 genes.

- NAD + L-Malate <=> H+ + NADH + Oxaloacetate in the cytosol. (S)-malate:NAD+ oxidoreductase (EC 1.1.1.37), encoded by NC_011144_1_141459_142436.
- H2O + Acetyl-CoA + Oxaloacetate => H+ + CoA + Citrate in the cytosol. acetyl-CoA:oxaloacetate C-acetyltransferase (thioester-hydrolysing) (EC 2.3.3.3, 2.3.3.16, 2.3.3.1, 4.1.3.7), no gene assigned.
- Citrate <=> Isocitrate in the cytosol. citrate hydroxymutase (EC 4.2.1.3, 4.2.1.4), no gene assigned.
- NAD + Isocitrate => CO2 + NADH + 2-Oxoglutarate in the cytosol. Isocitrate:NAD+ oxidoreductase (decarboxylating) (EC 1.1.1.286, 1.1.1.41), no gene assigned.
- Isocitrate <=> H2O + cis-Aconitate in the cytosol. isocitrate hydro-lyase (cis-aconitate-forming) (EC 4.2.1.3, 4.2.1.4), no gene assigned.
- Citrate <=> H2O + cis-Aconitate in the cytosol. citrate hydro-lyase (cis-aconitate-forming) (EC 4.2.1.3, 4.2.1.4), no gene assigned.
- D-threo-Isocitric acid <=> H2O + cis-Aconitate in the cytosol. isocitrate hydro-lyase (cis-aconitate-forming) (EC 4.2.1.3, 4.2.1.4), no gene assigned.
- D-erythro-Isocitric acid <=> H2O + cis-Aconitate in the cytosol. isocitrate hydro-lyase (cis-aconitate-forming) (EC 4.2.1.3, 4.2.1.4), no gene assigned.
- Citrate <=> D-threo-Isocitric acid in the cytosol. citrate hydroxymutase (EC 4.2.1.3, 4.2.1.4), no gene assigned.
- NAD + D-threo-Isocitric acid => CO2 + NADH + 2-Oxoglutarate in the cytosol. isocitrate dehydrogenase (NAD+) (EC 1.1.1.286, 1.1.1.41), no gene assigned.
- Citrate <=> D-erythro-Isocitric acid in the cytosol. citrate hydroxymutase (EC 4.2.1.3, 4.2.1.4), no gene assigned.
- L-Malate <=> H2O + Fumarate in the cytosol. (S)-malate hydro-lyase (fumarate-forming) (EC 4.2.1.2), encoded by NC_011143_1_83157_81904 or NC_011144_1_864980_863595.
- Fumarate + Menaquinol 8 => Succinate + Menaquinone 8 in the cytosol. fumarate reductase (EC 1.3.5.1), encoded by NC_011144_1_209080_210864 or NC_011144_1_210980_211666.
- ATP + CoA + Succinate <=> ADP + Phosphate + Succinyl-CoA in the cytosol. Succinate:CoA ligase (ADP-forming) (EC 6.2.1.5), encoded by NC_011144_1_146943_148133 and NC_011144_1_148147_149016.
- CoA + GTP + Succinate => Phosphate + GDP + Succinyl-CoA in the cytosol. Succinate:CoA ligase (GDP-forming) (EC 6.2.1.4), encoded by NC_011144_1_146943_148133 and NC_011144_1_148153_149028.
- CoA + Succinate + ITP => Phosphate + Succinyl-CoA + IDP in the cytosol. Succinate:CoA ligase (IDP-forming) (EC 6.2.1.4), encoded by NC_011144_1_146943_148133 and NC_011144_1_148153_149028.
- H+ + CoA + ITP + Itaconate <=> Phosphate + IDP + Itaconyl-CoA in the cytosol. Itaconate:CoA ligase (IDP-forming) (EC 6.2.1.4), encoded by NC_011144_1_146943_148133 and NC_011144_1_148153_149028.
- H+ + ATP + CoA + Itaconate <=> ADP + Phosphate + Itaconyl-CoA in the cytosol. Itaconate:CoA ligase (ADP-forming) (EC 6.2.1.5), encoded by NC_011144_1_146943_148133 and NC_011144_1_148147_149016.
- H+ + CoA + GTP + Itaconate <=> Phosphate + GDP + Itaconyl-CoA in the cytosol. Itaconate:CoA ligase (GDP-forming) (EC 6.2.1.4), encoded by NC_011144_1_146943_148133 and NC_011144_1_148153_149028.
- Succinate + Ubiquinone-8 => Fumarate + Ubiquinol-8 in the cytosol. fumarate reductase complex (i.e. FRD, involved in anaerobic respiration, repressed in aerobic respiration) (EC 1.3.5.1), encoded by NC_011144_1_209080_210864 or NC_011144_1_210980_211666.
- Fumarate + 2-Demethylmenaquinol 8 => Succinate + 2-Demethylmenaquinone 8 in the cytosol. fumarate reductase (EC 1.3.5.1), encoded by NC_011144_1_209080_210864 or NC_011144_1_210980_211666.
- Succinate + Ubiquinone-6 => Fumarate + Ubiquinol-6 in the cytosol. Succinic dehydrogenase (EC 1.3.5.1), encoded by NC_011144_1_209080_210864 or NC_011144_1_210980_211666.
- Fumarate [cytosol] + mql7 [extracellular space] <=> Succinate [cytosol] + Menaquinone 7 [extracellular space]. succinate dehydrogenase (menaquinol 7:0 proton) (EC 1.3.5.1), encoded by NC_011144_1_209080_210864 or NC_011144_1_210980_211666.
- Fumarate [cytosol] + methymenaquinol 7 [extracellular space] => Succinate [cytosol] + methylmenaquinone 7 [extracellular space]. succinate dehydrogenase (methylmenaquinol 7: 0proton) (EC 1.3.5.1), encoded by NC_011144_1_209080_210864 or NC_011144_1_210980_211666.

Genes: NC_011144_1_141459_142436, NC_011144_1_146943_148133, NC_011144_1_148147_149016, NC_011144_1_148153_149028, NC_011143_1_83157_81904, NC_011144_1_864980_863595, NC_011144_1_209080_210864, NC_011144_1_210980_211666